One subsystem of Generated by homology with MetaCyc database (JunGeng/Microbiota-D3), a genome-scale metabolic model of Streptococcus mutans UA159: 4 reactions and 3 genes.

- acetyl-CoA + oxaloacetate + H2O => citrate + coenzyme A + H+ in the system. citrate synthase (EC 2.3.3.16, 2.3.3.1), encoded by NP_721099.1.
- citrate <=> cis-aconitate + H2O in the system. citrate hydro-lyase;citrate dehydratase;citrate hydro-lyase (cis-aconitate-forming);aconitase;aconitate hydratase;Cytoplasmic aconitate hydratase, encoded by NP_721098.1.
- cis-aconitate + H2O <=> D-threo-isocitrate in the system. D-threo-isocitrate hydro-lyase (cis-aconitate-forming);aconitate hydratase;aconitase, encoded by NP_721098.1.
- 2-oxoglutarate + coenzyme A + NAD+ => CO2 + NADH + succinyl-CoA in the system. 2-ketoglutarate dehydrogenase;dihydrolipoamide dehydrogenase;2-oxoglutarate dehydrogenase, encoded by NP_720602.1.

Subsystem: TCA cycle II (plants and fungi)